One subsystem of 1549858.0 (lanl/friendlyNets), a genome-scale metabolic model of Sphingomonas taxi: 14 reactions and 7 genes.
The model file names no subsystems; reactions are grouped by the subsystem or pathway that their identifiers have in BiGG, VMH, KEGG or MetaCyc, so a group may be only a fragment of its pathway.

1. L-Tyrosine:2-oxoglutarate aminotransferase, EC 2.6.1.1, 2.6.1.5, 2.6.1.57
   2-Oxoglutarate + L-Tyrosine <=> L-Glutamate + p-hydroxyphenylpyruvate  (cytosol)
   Genes: (AIT08268.1 and AIT08268.1) or AIT07424.1 or AIT06342.1

2. 4-Hydroxyphenylpyruvate:oxygen oxidoreductase (hydroxylating,decarboxylating), EC 1.13.11.27
   O2 + p-hydroxyphenylpyruvate => CO2 + Homogentisate  (cytosol)
   Genes: AIT07505.1

3. 2-Octaprenyl-3-methyl-6-methoxy-1,4-benzoquinone ,NADPH2:oxygen oxidoreductase, EC 1.14.13.-
   2-Octaprenyl-3-methyl-6-methoxy-1,4-benzoquinone + NADPH + O2 + H+ => H2O + NADP + 2-Octaprenyl-3-methyl-5-hydroxy-6-methoxy-1,4-benzoquinone  (cytosol)
   Genes: AIT07376.1

4. 3-demethylubiquinone-9 3-o-methyltransferase, EC 2.1.1.64
   2-Octaprenyl-3-methyl-5-hydroxy-6-methoxy-1,4-benzoquinone + S-Adenosyl-L-methionine <=> S-Adenosyl-homocysteine + H+ + Ubiquinone-8  (cytosol)
   Genes: AIT07535.1 or AIT07535.1

5. S-adenosyl-L-methionine:3-(all-trans-octaprenyl)benzene-1,2-diol 2-O-methyltransferase, EC 2.1.1.222
   2-Octaprenyl-6-hydroxyphenol + S-Adenosyl-L-methionine <=> 2-Octaprenyl-6-methoxyphenol + S-Adenosyl-homocysteine + H+  (cytosol)
   Genes: AIT07535.1 or AIT07535.1

6. rxn03396, EC 1.14.13.-
   NADPH + O2 + 2-Octaprenyl-6-methoxyphenol => 2-Octaprenyl-6-methoxy-1,4-benzoquinone + H2O + NADP + H+  (cytosol)
   Genes: AIT07376.1

7. chorismate pyruvate-lyase (4-hydroxybenzoate-forming), EC 4.1.3.40
   Chorismate => Pyruvate + 4-Hydroxybenzoate  (cytosol)

8. solanesyl-diphosphate:4-hydroxybenzoate nonaprenyltransferase, EC 2.5.1.39
   4-Hydroxybenzoate + Solanesyl diphosphate => Nonaprenyl-4-hydroxybenzoate + PPi + H+  (cytosol)
   Genes: AIT05584.1

9. all-trans-octaprenyl-diphosphate:4-hydroxybenzoate 3-octaprenyltransferase, EC 2.5.1.-, 2.5.1.39
   Farnesylfarnesylgeraniol + 4-Hydroxybenzoate => 3-Octaprenyl-4-hydroxybenzoate + PPi + H+  (cytosol)
   Genes: AIT05584.1

10. Chorismate hydroxymutase, EC 5.4.4.2, 5.4.99.6
   Chorismate => Isochorismate  (cytosol)

11. 2-succinyl-5-enolpyruvyl-6-hydroxy-3-cyclohexene-1-carboxylate synthase, EC 2.2.1.9
   2-Oxoglutarate + H+ + Isochorismate => CO2 + 2-Succinyl-5-enolpyruvyl-6-hydroxy-3-cyclohexene-1-carboxylate  (cytosol)

12. 2-succinyl-6-hydroxy-2,4-cyclohexadiene-1-carboxylate synthase, EC 4.2.99.20
   2-Succinyl-5-enolpyruvyl-6-hydroxy-3-cyclohexene-1-carboxylate => SHCHC + Pyruvate  (cytosol)

13. (1R,6R)-6-hydroxy-2-succinylcyclohexa-2,4-diene-1-carboxylate hydrolyase (2-succinylbenzoate-forming), EC 4.2.1.113
   SHCHC => H2O + Succinylbenzoate  (cytosol)

14. O-Succinylbenzoate:CoA ligase (AMP-forming), EC 6.2.1.26
   Succinylbenzoate + ATP + CoA => PPi + AMP + H+ + Succinylbenzoyl-CoA  (cytosol)

Genes: AIT07535.1, AIT05584.1, AIT08268.1, AIT07424.1, AIT06342.1, AIT07376.1, AIT07505.1

Subsystem: Ubiquinone and other terpenoid-quinone biosynthesis